Path2Models BMID000000141281: Propanoate metabolism
Organism: Lactococcus garvieae (strain ATCC 49156 / DSM 6783 / NCIMB 13208 / YT-3)
7 reactions and 14 genes.
The model assigns no subsystems; reactions are grouped by the KEGG pathway of their KEGG reaction, so a group may be only a fragment of its pathway. Arrows are two-way because the pipeline did not curate directions.

reaction | equation | compartment | EC | gene rule | PMID
Acetyl-CoA:acetyl-CoA C-acetyltransferase | CoA + acetoacetyl-CoA(4-) <=> 2 acetyl-CoA(4-) | intracellular | 2.3.1.16, 2.3.1.9 | LCGT_1221 | -
Acetyl-CoA:carbon-dioxide ligase (ADP-forming) | H(+) + malonyl-CoA(5-) + ADP + phosphate <=> acetyl-CoA(4-) + ATP + bicarbonate | intracellular | 6.4.1.2 | LCGT_0518 or LCGT_0520 or LCGT_0522 or LCGT_0523 | -
ATP:propanoate phosphotransferase | ATP + propionate <=> propanoyl phosphate + ADP | intracellular | 2.7.2.1, 2.7.2.15 | LCGT_1731 or LCGT_1732 | -
propanoyl-CoA:phosphate propanoyltransferase | CoA + propanoyl phosphate <=> propionyl-CoA(4-) + phosphate | intracellular | 2.3.1.8, 2.3.1.n10 | LCGT_0676 | -
propanoyl-CoA:formate C-propanoyltransferase | formate + propionyl-CoA(4-) <=> CoA + 2-oxobutanoate | intracellular | 2.3.1.54 | LCGT_0355 | -
2-Hydroxybutyrate:NAD+ oxidoreductase | H(+) + NADH(2-) + 2-oxobutanoate <=> 2-hydroxybutyrate + NAD(+) | intracellular | 1.1.1.27 | LCGT_0168 or LCGT_0416 or LCGT_1314 | -
Propane-1,3-diol:NAD+ 1-oxidoreductase | H(+) + NADH(2-) + propanal <=> propan-1-ol + NAD(+) | intracellular | 1.1.1.1, 1.1.1.202 | MetaCyc_GH14_204_MONOMER or MetaCyc_GH14_1434_MONOMER | -